Glycine, serine and threonine metabolism in an organism or community that the file does not name
Subsystem of LLm2 (Chrats-Melkonian/mi_cheese), a genome-scale metabolic model of an organism or community that the file does not name. It holds 3 reactions and 1 gene.
The model file names no subsystems; reactions are grouped by the subsystem or pathway that their identifiers have in BiGG, VMH, KEGG or MetaCyc, so a group may be only a fragment of its pathway.

1. Glycine-cleavage complex, EC 1.4.4.2
   Glycine + H+ + Lipoylprotein => CO2 + S Aminomethyldihydrolipoylprotein  (cytosol)
   Genes: CHCC6086_ID_24_3

2. Dihydrolipoamide dehydrogenase
   Nicotinamide adenine dinucleotide + Dihydrolipoyl carrier protein LarG => H+ + Nicotinamide adenine dinucleotide - reduced + Lipoyl carrier protein LarG  (cytosol)
   Genes: CHCC6086_ID_24_3

3. 2-Oxobutanoate dehydrogenase, cytosolic
   2-Oxobutanoate + Coenzyme A + Nicotinamide adenine dinucleotide => CO2 + Nicotinamide adenine dinucleotide - reduced + Propanoyl-CoA  (cytosol)
   Genes: CHCC6086_ID_24_3